# Pyruvate metabolism - Streptococcus pyogenes A20 (serotype M1)
KEGG pathway spya00620
Organism: Streptococcus pyogenes A20 (serotype M1) (Prokaryotes > Bacteria > Bacilli > Streptococcus)
Genes are placed on KEGG's reference pathway by orthology. The organism may not use every step.
Class: Metabolism > Carbohydrate metabolism

[Pyruvate oxidation, pyruvate => acetyl-CoA (module M00307, complete in this genome)]
1) Pyruvate + Thiamin diphosphate => 2-(alpha-Hydroxyethyl)thiamine diphosphate. Pyruvate + Thiamin diphosphate <=> 2-(alpha-Hydroxyethyl)thiamine diphosphate + CO2 (R00014, EC 1.2.4.1). Catalysed by pyruvate dehydrogenase E1 component subunit alpha: acoA (A20_0794); pyruvate dehydrogenase E1 component subunit beta: acoB (A20_0795).
2) 2-(alpha-Hydroxyethyl)thiamine diphosphate + Enzyme N6-(lipoyl)lysine <=> [Dihydrolipoyllysine-residue acetyltransferase] S-acetyldihydrolipoyllysine + Thiamin diphosphate (R03270, EC 1.2.4.1). Catalysed by pyruvate dehydrogenase E1 component subunit alpha: acoA; pyruvate dehydrogenase E1 component subunit beta: acoB.
3) [Dihydrolipoyllysine-residue acetyltransferase] S-acetyldihydrolipoyllysine <=> Acetyl-CoA + Enzyme N6-(dihydrolipoyl)lysine. Acetyl-CoA + Enzyme N6-(dihydrolipoyl)lysine <=> CoA + [Dihydrolipoyllysine-residue acetyltransferase] S-acetyldihydrolipoyllysine (R02569, EC 2.3.1.12). Catalysed by pyruvate dehydrogenase E2 component (dihydrolipoyllysine-residue acetyltransferase): acoC (A20_0796).
  Alternative to steps 1-3: Pyruvate => Acetyl-CoA. Pyruvate + CoA + NAD+ <=> Acetyl-CoA + CO2 + NADH + H+ (R00209, EC 1.2.1.104). Catalysed by pyruvate dehydrogenase E1 component subunit alpha: acoA; pyruvate dehydrogenase E1 component subunit beta: acoB; dihydrolipoyl dehydrogenase: lpdA (A20_0797); pyruvate dehydrogenase E2 component (dihydrolipoyllysine-residue acetyltransferase): acoC.
4) Enzyme N6-(dihydrolipoyl)lysine <=> Enzyme N6-(lipoyl)lysine. Enzyme N6-(dihydrolipoyl)lysine + NAD+ <=> Enzyme N6-(lipoyl)lysine + NADH + H+ (R07618, EC 1.8.1.4). Catalysed by dihydrolipoyl dehydrogenase: lpdA.

[Phosphate acetyltransferase-acetate kinase pathway, acetyl-CoA => acetate (module M00579, complete in this genome)]
1) Acetyl-CoA <=> Acetyl phosphate. Acetyl-CoA + Orthophosphate <=> CoA + Acetyl phosphate (R00230, EC 2.3.1.8). Catalysed by phosphate acetyltransferase: pta (A20_0889).
2) Acetyl phosphate <=> Acetate. ATP + Acetate <=> ADP + Acetyl phosphate (R00315, EC 2.7.2.1). Catalysed by acetate kinase: ackA (A20_0141).

[Further reactions]
  Phosphoenolpyruvate => Oxaloacetate. Orthophosphate + Oxaloacetate <=> H2O + Phosphoenolpyruvate + CO2 (R00345, EC 4.1.1.31). Catalysed by phosphoenolpyruvate carboxylase: ppc (A20_0547).
  Phosphoenolpyruvate => Pyruvate. ATP + Pyruvate <=> ADP + Phosphoenolpyruvate (R00200, EC 2.7.1.40). Catalysed by pyruvate kinase: pyk (A20_1022c).
  Acetyl phosphate => Acetate. Acetyl phosphate + H2O <=> Acetate + Orthophosphate (R00317, EC 3.6.1.7). Catalysed by acylphosphatase: acyP (A20_0345c).
  Acetyl-CoA + Formate <=> Pyruvate. Acetyl-CoA + Formate <=> CoA + Pyruvate (R00212, EC 2.3.1.54). Catalysed by formate C-acetyltransferase: pflB (A20_1617).
  Acetyl-CoA => Acetoacetyl-CoA. 2 Acetyl-CoA <=> CoA + Acetoacetyl-CoA (R00238, EC 2.3.1.9). Catalysed by acetyl-CoA C-acetyltransferase: thlA (A20_0168), fadA (A20_0477), thlA (A20_1387).
  (S)-Malate <=> Pyruvate. (S)-Malate + NAD+ <=> Pyruvate + CO2 + NADH + H+ (R00214, EC 1.1.1.38). Catalysed by malate dehydrogenase (oxaloacetate-decarboxylating): A20_0872.
  Acetyl-CoA => Malonyl-CoA. ATP + Acetyl-CoA + HCO3- <=> ADP + Orthophosphate + Malonyl-CoA (R00742, EC 6.4.1.2). Catalysed by acetyl-CoA carboxylase, biotin carboxylase subunit: accC (A20_1535c); acetyl-CoA carboxylase carboxyl transferase subunit alpha: accA (A20_1533c); acetyl-CoA carboxylase carboxyl transferase subunit beta: accD (A20_1534c); acetyl-CoA carboxylase biotin carboxyl carrier protein: accB (A20_1537c).
  (R)-Lactate <=> Pyruvate. (R)-Lactate + NAD+ <=> Pyruvate + NADH + H+ (R00704, EC 1.1.1.28). Catalysed by D-lactate dehydrogenase: ldhD (A20_0927).
  Phosphoenolpyruvate => Pyruvate. Nucleoside triphosphate + Pyruvate <=> NDP + Phosphoenolpyruvate (R02320, EC 2.7.1.40). Catalysed by pyruvate kinase: pyk.
  Oxaloacetate => Pyruvate. Oxaloacetate + 2 Sodium cation <=> Pyruvate + CO2 + 2 Sodium cation (R12212, EC 7.2.4.2). Catalysed by oxaloacetate decarboxylase (Na+ extruding) subunit alpha: pycB (A20_0931), pycB (A20_0946); oxaloacetate decarboxylase (Na+ extruding) subunit gamma: A20_0932; carboxybiotin decarboxylase: gcdB (A20_0934), gcdB (A20_0940).
  (S)-Lactate <=> Pyruvate. (S)-Lactate + NAD+ <=> Pyruvate + NADH + H+ (R00703, EC 1.1.1.27). Catalysed by L-lactate dehydrogenase: ldhA (A20_0911c).
  Acetaldehyde <=> Acetyl-CoA. Acetaldehyde + CoA + NAD+ <=> Acetyl-CoA + NADH + H+ (R00228, EC 1.2.1.10). Catalysed by acetaldehyde dehydrogenase / alcohol dehydrogenase: adh2 (A20_0072).
  Ethanol <=> Acetaldehyde. Ethanol + NAD+ <=> Acetaldehyde + NADH + H+ (R00754, EC 1.1.1.1). Catalysed by acetaldehyde dehydrogenase / alcohol dehydrogenase: adh2; alcohol dehydrogenase, propanol-preferring: adhA (A20_0073).
  (R)-S-Lactoylglutathione => (R)-Lactate. (R)-S-Lactoylglutathione + H2O <=> Glutathione + (R)-Lactate (R01736, EC 3.1.2.6). Catalysed by hydroxyacylglutathione hydrolase: A20_0575c.
  (R)-S-Lactoylglutathione <=> Methylglyoxal. (R)-S-Lactoylglutathione <=> Glutathione + Methylglyoxal (R02530, EC 4.4.1.5). Catalysed by lactoylglutathione lyase: gloA2 (A20_0466c).

[Modules complete in this genome]
  Phosphate acetyltransferase-acetate kinase pathway, acetyl-CoA => acetate (M00579)
  Pyruvate oxidation, pyruvate => acetyl-CoA (M00307)
